bigg_universe (cdanielmachado/carveme): Ascorbate metabolism
Organism: an organism or community that the file does not name
10 reactions.
The model file names no subsystems; reactions are grouped by the subsystem or pathway that their identifiers have in BiGG, VMH, KEGG or MetaCyc, so a group may be only a fragment of its pathway.

- L-Ascorbate + Hydrogen peroxide + H+ <-> Dehydroascorbate + 2 H2O in the cytosol. Ascorbate peroxidase, no gene assigned.
- GDP-D-mannose <-> GDP-L-galactose in the cytosol. GDP-mannose 3,5 epimerase, no gene assigned.
- GDP-L-galactose + Phosphate <-> Alpha-D-Galactose 1-phosphate + GDP + H+ in the cytosol. GDP-L-galactose phosphorylase, no gene assigned.
- Alpha-D-Galactose 1-phosphate + H2O <-> L-Galactose + Phosphate in the cytosol. Galactose-1-phosphate phosphatase, no gene assigned.
- L-Galactose + NAD+ <-> L-Galactono-1,4-lactone + H+ + NADH in the cytosol. Galactose dehydrogenase, no gene assigned.
- 2 Ferricytochrome c C42H52FeN8O6S2 + L-Galactono-1,4-lactone <-> L-Ascorbate + 2 Ferrocytochrome c C42H53FeN8O6S2 + 3 H+ in the mitochondria. L-galactono-1,4-lactone dehydrogenase, no gene assigned.
- L-Ascorbate + Hydrogen peroxide + H+ <-> Dehydroascorbate + 2 H2O in the mitochondria. Ascorbate peroxidase, no gene assigned.
- Dehydroascorbate + 2 Reduced glutathione <-> L-Ascorbate + Oxidized glutathione + H+ in the mitochondria. Dehydroascorbate oxidoreductase, no gene assigned.
- L-Ascorbate + Hydrogen peroxide + H+ <-> Dehydroascorbate + 2 H2O in the chloroplast. Ascorbate peroxidase, no gene assigned.
- Dehydroascorbate + 2 Reduced glutathione <-> L-Ascorbate + Oxidized glutathione + H+ in the chloroplast. Dehydroascorbate oxidoreductase, no gene assigned.